Threonine and Homoserine Biosynthesis in Pseudoalteromonas translucida TAC125
Subsystem of Pseudoalteromonas_haloplanktis_TAC125_SEED_model (yw595/SEED), a genome-scale metabolic model of Pseudoalteromonas translucida TAC125. It holds 4 reactions and 6 genes.

1. ATP:L-aspartate 4-phosphotransferase (rxn00337), EC 2.7.2.4
   ATP + L-Aspartate + H+ <=> ADP + 4-Phospho-L-aspartate  (cytosol)
   Genes: (peg.1917) or (peg.2250) or (peg.2446) or (peg.508)

2. L-Aspartate-4-semialdehyde:NADP+ oxidoreductase (phosphorylating) (rxn01643), EC 1.2.1.11
   NADPH + 4-Phospho-L-aspartate => NADP + Phosphate + L-Aspartate4-semialdehyde  (cytosol)
   Genes: peg.3454

3. L-Homoserine:NAD+ oxidoreductase (rxn01301), EC 1.1.1.3
   NAD + L-Homoserine <=> NADH + H+ + L-Aspartate4-semialdehyde  (cytosol)
   Genes: (peg.2250) or (peg.2446)

4. O-Phospho-L-homoserine phospho-lyase (adding water) (rxn01069), EC 4.2.99.2
   H2O + O-Phospho-L-homoserine => Phosphate + H+ + L-Threonine  (cytosol)
   Genes: peg.2444

Genes: peg.1917, peg.2250, peg.2446, peg.508, peg.3454, peg.2444